Th1_Cell_SpecificModel (HelikarLab/COMO): Transport, extracellular (part 5 of 5)
Organism: Homo sapiens
750 reactions and 110 genes.

- 9E-Tetradecenoic Acid (N-C14:1) [cytoplasm] <=> 9E-Tetradecenoic Acid (N-C14:1) [extracellular]. Transport of Tetradecenoate (N-C14:1), Diffusion, no gene assigned. transport of long chain fatty acids by diffusion
- Thromboxane A2 [extracellular] <=> Thromboxane A2 [cytoplasm]. Thromboxane A2 Transport, no gene assigned. unknown mechanism for transport - known to be secreted from cells - unknown mechanism or pathway, TXA2tc -> TXA2te to get to EC space NJ
- ATP [cytoplasm] + H2O [cytoplasm] + Thromboxane B2 [cytoplasm] => ADP [cytoplasm] + H+ [cytoplasm] + Orthophosphate [cytoplasm] + Thromboxane B2 [extracellular]. Transport of Thromboxane B2, no gene assigned. ATP-dependent transport of a novel thromboxane A2 receptor antagonist, [2-(4-chlorophenylsulfonylaminomethyl)indan-5-yl]acetate (Z-335) and its xenobiotic taurine conjugate (Z-335-Tau) by rat bile canalicular membrane vesicles. Thromboxane B2 transport similar to Thromboxane A2 is assumed.
- Uridine-5'-Diphosphate-Glucuronate [extracellular] <=> Uridine-5'-Diphosphate-Glucuronate [cytoplasm]. Transport of UDP-Glucuronate, no gene assigned.
- Urate [cytoplasm] => Urate [extracellular]. Urate Export from Cytosol, no gene assigned.
- Uridine [extracellular] <=> Uridine [cytoplasm]. Uridine Faciliated Transport in Cytosol, encoded by SLC29A2 or SLC29A1.
- Vaccenic Acid [extracellular] <=> Vaccenic Acid [cytoplasm]. Fatty Acid Transport via Diffusion, no gene assigned.
- Calciol [cytoplasm] => Calciol [extracellular]. Vitamin D3 Release, no gene assigned. I am not sure how vitamin D3 is released from Skin cells based on Vitamins, G.F.M. Ball,2004, Blackwell publishing, 1st ed (book) pg.193 IT
- Xanthine [extracellular] <=> Xanthine [cytoplasm]. Transport of Xanthine, no gene assigned.
- Xanthylic Acid [extracellular] <=> Xanthylic Acid [cytoplasm]. Transport of XMP, no gene assigned.
- 27-Hydroxycholesterol [cytoplasm] => 27-Hydroxycholesterol [extracellular]. Transport of 26-Hydroxycholesterol, Extracellular Space, within Lipoproteins, no gene assigned. Lipids, retinyl palmitate, squalene and non-cholesterol sterols were measured at baseline and after 3, 4, 6, 9, 12 and 24 h postprandially in plasma, chylomicron, VLDL and VLDL bottom and, in six randomly chosen subjects, also in IDL, LDL and HDL. In the fasting samples, squalene was mainly transported in LDL and HDL, whereas in squalene-supplemented postprandium most of squalene was carried in the triglyceride-rich lipoproteins. Postprandial squalene and retinyl palmitate curves closely resembled each other. After the squalene-enriched dietary fat load, squalene was significantly increased co
- 1-Linoleoyl-Cholesterol, Cholesterol-Ester (18:2, Delta 9, 12) [extracellular] <=> 1-Linoleoyl-Cholesterol, Cholesterol-Ester (18:2, Delta 9, 12) [cytoplasm]. Transport of 1-Gamma-Linolenoyl-Cholesterol, Cholesterol-Ester (18:2, Delta 9, 12), no gene assigned. Added during debugging the metabolomic data sets, to enable their uptake by kidney and flux consistency in blood circulation.
- 1-Gamma-Linolenoyl-Cholesterol, Cholesterol-Ester (18:3, Delta 6, 9, 12) [extracellular] <=> 1-Gamma-Linolenoyl-Cholesterol, Cholesterol-Ester (18:3, Delta 6, 9, 12) [cytoplasm]. Transport of 1-Gamma-Linolenoyl-Cholesterol, Cholesterol-Ester (18:3, Delta 6, 9, 12), no gene assigned. Added during debugging the metabolomic data sets, to enable their uptake by kidney and flux consistency in blood circulation.
- 1-Timnodnoyl-Cholesterol, Cholesterol-Ester (20:5, Delta 5,8,11,14,17) [extracellular] <=> 1-Timnodnoyl-Cholesterol, Cholesterol-Ester (20:5, Delta 5,8,11,14,17) [cytoplasm]. Transport of 1-Timnodnoyl-Cholesterol, Cholesterol-Ester (20:5, Delta 5, 8, 11, 14, 17), no gene assigned. Added during debugging the metabolomic data sets, to enable their uptake by kidney and flux consistency in blood circulation.
- Cholesteryl Docosahexanoate, Cholesterol-Ester (22:6, Delta 4,7,10,13,16,19) [extracellular] <=> Cholesteryl Docosahexanoate, Cholesterol-Ester (22:6, Delta 4,7,10,13,16,19) [cytoplasm]. Transport of Cholesteryl Docosahexanoate, Cholesterol-Ester (22:6, Delta 4, 7, 10, 13, 16, 19), no gene assigned. Added during debugging the metabolomic data sets, to enable their uptake by kidney and flux consistency in blood circulation.
- Cholesterol Ester [extracellular] <=> Cholesterol Ester [cytoplasm]. Cholesterol Ester Transporter, no gene assigned.
- Cholesterol Ester [extracellular] <=> Cholesterol Ester [cytoplasm]. Cholesterol Ester Transporter, no gene assigned.
- 7Alpha,27-Dihydroxycholesterol [cytoplasm] <=> 7Alpha,27-Dihydroxycholesterol [extracellular]. 27 Trihydroxy Cholesterol Transport, no gene assigned. unknown mechanism NJ
- Xanthosine [extracellular] <=> Xanthosine [cytoplasm]. Transport of Xanthosine, no gene assigned.
- Aldehydo-D-Xylose [extracellular] <=> Aldehydo-D-Xylose [cytoplasm]. D-Xylose Reversible Transport, encoded by SLC2A3.
- Xylitol [extracellular] <=> Xylitol [cytoplasm]. Xylitol Transport via Passive Diffusion, no gene assigned.
- D-Xylulose [cytoplasm] <=> D-Xylulose [extracellular]. Assumed Passive Diffusion into Extracellular Space, no gene assigned. no evidence found for specific transporter
- L-Xylulose [cytoplasm] <=> L-Xylulose [extracellular]. Assumed Passive Diffusion into Extracellular Space, no gene assigned. no evidence found for specific transporter
- 12-Hydroperoxyeicosa-5,8,10,14-tetraenoate [cytoplasm] + ATP [cytoplasm] + H2O [cytoplasm] => 12-Hydroperoxyeicosa-5,8,10,14-tetraenoate [extracellular] + ADP [cytoplasm] + H+ [cytoplasm] + Orthophosphate [cytoplasm]. Transport of 12-Hydroperoxyeicosa-5, 8, 10, 14-Tetraenoate, by FATP (EC 3.1.1.4), no gene assigned. long chain transport requires ATP. We surmised that E. coli already possesses the ability to secrete FFA via native drug efflux pumps or other transport machinery and sought to identify the genes responsible in this study such that they could be overexpressed to allow improved production of FFA.
- 12-Hydroperoxyeicosa-5,8,10,14-tetraenoate [extracellular] => 12-Hydroperoxyeicosa-5,8,10,14-tetraenoate [cytoplasm]. Transport of 12-Hydroperoxyeicosa-5, 8, 10, 14-Tetraenoate, by Diffusion, no gene assigned.
- 15S-Hydroperoxyeicosatetraenoate [cytoplasm] + ATP [cytoplasm] + H2O [cytoplasm] => 15S-Hydroperoxyeicosatetraenoate [extracellular] + ADP [cytoplasm] + H+ [cytoplasm] + Orthophosphate [cytoplasm]. Transport of 15(S)-HPETE, Active Transport (EC 3.1.1.4), no gene assigned. Energy required for efflux of long chain fatty acids. We surmised that E. coli already possesses the ability to secrete FFA via native drug efflux pumps or other transport machinery and sought to identify the genes responsible in this study such that they could be overexpressed to allow improved production of FFA.
- 15S-Hydroperoxyeicosatetraenoate [extracellular] => 15S-Hydroperoxyeicosatetraenoate [cytoplasm]. Transport of 15(S)-HPETE, Diffusion, no gene assigned.
- 1-Methylnicotinamide [extracellular] <=> 1-Methylnicotinamide [cytoplasm]. Transport of 1-Methylnicotinamide, no gene assigned. curation of Harvey. Addition of new rxns to Recon for enabling accurate whole-body physiology. Genes/proteins for the metabolic reactions occurance in the respective organ come from Human proteome data by Kim et al. Corresponding metabolites needed to be mentioned with transport reactions.
- 1-Methylnicotinamide [cytoplasm] + ATP [cytoplasm] + H2O [cytoplasm] => 1-Methylnicotinamide [extracellular] + ADP [cytoplasm] + H+ [cytoplasm] + Orthophosphate [cytoplasm]. N1-Methylnicotinamide Transport, no gene assigned. IT based on information in Bender, 2003, 2nd Ed., Nutritional Biochemistry of the Vitamins, p. 206
- (S)-3-Aminoisobutyric Acid [extracellular] + 2 Sodium [extracellular] <=> (S)-3-Aminoisobutyric Acid [cytoplasm] + 2 Sodium [cytoplasm]. 3-Amino-Isobutyrate Transport, Sodium Symport, no gene assigned. transport mechanism similar to 4-Aminobutyrate (GABA) is assumed.
- (S)-3-Aminoisobutyric Acid [extracellular] + H+ [extracellular] <=> (S)-3-Aminoisobutyric Acid [cytoplasm] + H+ [cytoplasm]. 3-Amino-Isobutyrate Transport, Proton Symport, no gene assigned. transport mechanism similar to 4-Aminobutyrate (GABA) is assumed.
- (S)-3-Aminoisobutyric Acid [cytoplasm] => (S)-3-Aminoisobutyric Acid [extracellular]. HMR_8090, no gene assigned.
- 5-Amino-4-Oxopentanoate [cytoplasm] + 2 H+ [cytoplasm] <=> 5-Amino-4-Oxopentanoate [extracellular] + 2 H+ [extracellular]. Transport of 5-Amino-4-Oxopentanoate, Proton Symport, no gene assigned.
- 5-Amino-4-Oxopentanoate [extracellular] + H+ [extracellular] => 5-Amino-4-Oxopentanoate [cytoplasm] + H+ [cytoplasm]. 5-Aminolevulinate Transport in via Proton Symport, no gene assigned. taken from RBC model
- N-Acetylneuraminate [extracellular] + H+ [extracellular] => N-Acetylneuraminate [cytoplasm] + H+ [cytoplasm]. N-Acetylneuraminate Proton Symport, no gene assigned. taken from RBC model
- N-Acetylneuraminate [cytoplasm] => N-Acetylneuraminate [extracellular]. N-Acetylneuraminate Export, no gene assigned. Systematic prediction of health-relevant human-microbial co-metabolism through a computational framework
- Adrenic Acid [extracellular] <=> Adrenic Acid [cytoplasm]. Fatty Acid Transport via Diffusion, no gene assigned.
- Adrenic Acid [cytoplasm] + Sodium [cytoplasm] <=> Adrenic Acid [extracellular] + Sodium [extracellular]. Fatty Acid Electroneutral Transport, encoded by SLC27A5 or SLC27A2. electroneutral transport NJ
- (20S)-20-Hydroxypregn-4-En-3-One [extracellular] + ATP [cytoplasm] + H2O [cytoplasm] + Sodium [extracellular] => ADP [cytoplasm] + (20S)-20-Hydroxypregn-4-En-3-One [cytoplasm] + H+ [cytoplasm] + Sodium [cytoplasm] + Orthophosphate [cytoplasm]. Hydroxyprogesterone Transport, Active, no gene assigned.
- (20S)-20-Hydroxypregn-4-En-3-One [cytoplasm] <=> (20S)-20-Hydroxypregn-4-En-3-One [extracellular]. HMR_7977, no gene assigned.
- ATP [cytoplasm] + Biotin [extracellular] + H2O [cytoplasm] + Sodium [extracellular] => ADP [cytoplasm] + Biotin [cytoplasm] + H+ [cytoplasm] + Sodium [cytoplasm] + Orthophosphate [cytoplasm]. Biotin Transport via Sodium Symport, encoded by SLC5A6. _01-25-05 based on Wang et al., 1999, JBC, 274(21), 14875-14888. IT 03-07-05:replaced IT: now based on  Balamurugan et al, 2005, Am J Physiol Renal Physiol, 288, F823-831,2005
- Biotin [cytoplasm] => Biotin [extracellular]. Release of Biotin Across the Basolatral Membrane, no gene assigned. PMID 10064315. biotin release from the enterocytes along the baso-lateral membrane is carrier protein mediated, Na+ independant and eletroneutral (exact protein involved needs to be further investigated). However pantothenic acid seems to compete with biotin for uptake. also in the presence of pantothenate, more amount of biotin exits enterocytes (PMID: 10064315).
- ATP [cytoplasm] + Biotin [extracellular] + H2O [cytoplasm] + 2 Sodium [extracellular] => ADP [cytoplasm] + Biotin [cytoplasm] + H+ [cytoplasm] + 2 Sodium [cytoplasm] + Orthophosphate [cytoplasm]. Biotin Transport via Sodium Symport, encoded by SLC5A6.
- Biotin [extracellular] + 2 Sodium [extracellular] => Biotin [cytoplasm] + 2 Sodium [cytoplasm]. HMR 9609, encoded by SLC5A6.
- 11,12-Epoxyeicosatrienoic Acid [cytoplasm] + ATP [cytoplasm] + H2O [cytoplasm] => 11,12-Epoxyeicosatrienoic Acid [extracellular] + ADP [cytoplasm] + H+ [cytoplasm] + Orthophosphate [cytoplasm]. Transport of 11, 12-EET, FATP, no gene assigned. Energy involved in long chain fatty acid efflux. We surmised that E. coli already possesses the ability to secrete FFA via native drug efflux pumps or other transport machinery and sought to identify the genes responsible in this study such that they could be overexpressed to allow improved production of FFA.
- 11,12-Epoxyeicosatrienoic Acid [extracellular] => 11,12-Epoxyeicosatrienoic Acid [cytoplasm]. Transport of 11, 12-EET, Diffusion, no gene assigned.
- 14,15-Epoxy-5,8,11-Eicosatrienoic Acid [cytoplasm] + ATP [cytoplasm] + H2O [cytoplasm] => 14,15-Epoxy-5,8,11-Eicosatrienoic Acid [extracellular] + ADP [cytoplasm] + H+ [cytoplasm] + Orthophosphate [cytoplasm]. Transport of 14, 15-EET, Active Transport, no gene assigned. Energy required for efflux of long chain fatty acids. We surmised that E. coli already possesses the ability to secrete FFA via native drug efflux pumps or other transport machinery and sought to identify the genes responsible in this study such that they could be overexpressed to allow improved production of FFA.
- 14,15-Epoxy-5,8,11-Eicosatrienoic Acid [extracellular] => 14,15-Epoxy-5,8,11-Eicosatrienoic Acid [cytoplasm]. Transport of 14, 15-EET, Diffusion, no gene assigned.
- Calcium [extracellular] <=> Calcium [cytoplasm]. Calcium (Ca+2) Transport via Diffusion (Extracellular to Cytosol) (EC 3.6.3.8), no gene assigned. taken from RBC model
- ATP [cytoplasm] + Calcium [cytoplasm] + H2O [cytoplasm] => ADP [cytoplasm] + Calcium [extracellular] + H+ [extracellular] + Orthophosphate [cytoplasm]. Ca ATPase (EC 3.6.3.6), encoded by ATP2B3 or ATP2B2 or ATP2B1 or ATP2B4. PMID 7876199. plasma membrane version (SR and ER versions also exist) stoichiometry actually varies (number of Ca/ATP transported). See PMID: 7876199 NJ
- Calcium [cytoplasm] + H+ [extracellular] + Homocarnosine [cytoplasm] <=> Calcium [extracellular] + H+ [cytoplasm] + Homocarnosine [extracellular]. Transport of Homocarnosine, no gene assigned. Here, we compare and contrast canonical membrane transport with a novel type of Ca(2+)-H+ coupling within cytoplasm, which produces uphill Ca2+ transport energized by spatial H+ ion gradients, and can result in the cytoplasmic compartmentalization of Ca2+ without requiring a partitioning membrane. The mechanism, demonstrated in mammalian myocytes, relies on diffusible cytoplasmic buffers, such as carnosine, homocarnosine and ATP, to which Ca2+ and H+ ions bind in an apparently competitive manner. These buffer molecules can actively recruit Ca2+ to acidic microdomains, in exchange for the movem
- ATP [cytoplasm] + Cervonic Acid, C22:6 N-3 [cytoplasm] + H2O [cytoplasm] => ADP [cytoplasm] + Cervonic Acid, C22:6 N-3 [extracellular] + H+ [cytoplasm] + Orthophosphate [cytoplasm]. Transport of Docosahexaenoate, no gene assigned. ABC transport for very long chain fatty acids
- Cervonic Acid, C22:6 N-3 [extracellular] <=> Cervonic Acid, C22:6 N-3 [cytoplasm]. Fatty Acid Transport via Diffusion, no gene assigned.
- Cervonic Acid, C22:6 N-3 [cytoplasm] + Sodium [cytoplasm] <=> Cervonic Acid, C22:6 N-3 [extracellular] + Sodium [extracellular]. Fatty Acid Electroneutral Transport, encoded by SLC27A5 or SLC27A2. electroneutral transport NJ
- (12S)-12-hydroxyheptadeca-5,8,10-trienoic acid (12S-HHT) [cytoplasm] + ATP [cytoplasm] + H2O [cytoplasm] => (12S)-12-hydroxyheptadeca-5,8,10-trienoic acid (12S-HHT) [extracellular] + ADP [cytoplasm] + H+ [cytoplasm] + Orthophosphate [cytoplasm]. Transport of 12S-HHT, FATP, no gene assigned. Energy required for efflux of long chain fatty acids. We surmised that E. coli already possesses the ability to secrete FFA via native drug efflux pumps or other transport machinery and sought to identify the genes responsible in this study such that they could be overexpressed to allow improved production of FFA.
- (12S)-12-hydroxyheptadeca-5,8,10-trienoic acid (12S-HHT) [extracellular] => (12S)-12-hydroxyheptadeca-5,8,10-trienoic acid (12S-HHT) [cytoplasm]. Transport of 12S-HHT by Diffusion, no gene assigned.
- 11-Cis-Eicosenoate [extracellular] + ATP [cytoplasm] + H2O [cytoplasm] => 11-Cis-Eicosenoate [cytoplasm] + ADP [cytoplasm] + H+ [cytoplasm] + Orthophosphate [cytoplasm]. Transport of 11-Cis-Eicosenoate, Active, encoded by SLC27A1 or SLC27A2 or SLC27A3 or SLC27A4 or SLC27A5 or SLC27A6. fatty acid transport proteins mediate the uptake of long and very long chain fatty acids. These transport proteins are widely distributed and thought to possess fatty acid activating properties. May requires other proteins also.
- 11-Cis-Eicosenoate [cytoplasm] + ATP [cytoplasm] + H2O [cytoplasm] => 11-Cis-Eicosenoate [extracellular] + ADP [cytoplasm] + H+ [cytoplasm] + Orthophosphate [cytoplasm]. Transport of 11-Cis-Eicosenoate, no gene assigned. ABC transport for very long chain fatty acids
- 11-Cis-Eicosenoate [extracellular] => 11-Cis-Eicosenoate [cytoplasm]. HMR 0292, encoded by SLC27A6 or FABP3 or SLC27A1 or CD36 or SLC27A3 or FABP2 or FABP1 or FABP7 or FABP5 or SLC27A4 or FABP6 or FABP4 or FABP12 or FABP9.
- ATP [cytoplasm] + H2O [cytoplasm] + Nervonic Acid [cytoplasm] => ADP [cytoplasm] + H+ [cytoplasm] + Nervonic Acid [extracellular] + Orthophosphate [cytoplasm]. Transport of 15-Tetracosenoate, Active Transport, no gene assigned. Energy required for efflux of long chain fatty acids. We surmised that E. coli already possesses the ability to secrete FFA via native drug efflux pumps or other transport machinery and sought to identify the genes responsible in this study such that they could be overexpressed to allow improved production of FFA.
- Nervonic Acid [cytoplasm] <=> Nervonic Acid [extracellular]. Transport of 15-Tetracosenoate, Diffusion, no gene assigned. no evidence for such reaction,diffusion is assumed.
- Sodium [cytoplasm] + Nervonic Acid [cytoplasm] <=> Sodium [extracellular] + Nervonic Acid [extracellular]. Fatty Acid Electroneutral Transport, encoded by SLC27A5 or SLC27A2. electroneutral transport NJ
- ATP [cytoplasm] + H2O [cytoplasm] + Nervonic Acid [extracellular] => ADP [cytoplasm] + H+ [cytoplasm] + Nervonic Acid [cytoplasm] + Orthophosphate [cytoplasm]. Transport of 15-Tetracosenoate, Diffusion, encoded by SLC27A1 or SLC27A2 or SLC27A3 or SLC27A4 or SLC27A5 or SLC27A6. fatty acid transport proteins mediate the uptake of long and very long chain fatty acids. These transport proteins are widely distributed and thought to possess fatty acid activating properties. May requires other proteins also.
- 15-Hydroxy-(8Z,11Z,13E)-Eicosatrienoate [extracellular] + ATP [cytoplasm] + H2O [cytoplasm] => 15-Hydroxy-(8Z,11Z,13E)-Eicosatrienoate [cytoplasm] + ADP [cytoplasm] + H+ [cytoplasm] + Orthophosphate [cytoplasm]. Transport of 15-Hydroxy- (8Z, 11Z, 13E)-Eicosatrienoate, Active, encoded by SLC27A1 or SLC27A2 or SLC27A3 or SLC27A4 or SLC27A5 or SLC27A6. fatty acid transport proteins mediate the uptake of long and very long chain fatty acids. These transport proteins are widely distributed and thought to possess fatty acid activating properties. May requires other proteins also.
- 15-Hydroxy-(8Z,11Z,13E)-Eicosatrienoate [cytoplasm] + ATP [cytoplasm] + H2O [cytoplasm] => 15-Hydroxy-(8Z,11Z,13E)-Eicosatrienoate [extracellular] + ADP [cytoplasm] + H+ [cytoplasm] + Orthophosphate [cytoplasm]. Transport of 15-Hydroxy- (8Z, 11Z, 13E)-Eicosatrienoate, Active Transport, no gene assigned. Energy required for efflux of long chain fatty acids. We surmised that E. coli already possesses the ability to secrete FFA via native drug efflux pumps or other transport machinery and sought to identify the genes responsible in this study such that they could be overexpressed to allow improved production of FFA.
- 15(S)-(15R)-15-Hydroxyeicosa-5Z,8Z,11Z,13E,17Z-Pentaenoate [cytoplasm] + ATP [cytoplasm] + H2O [cytoplasm] => 15(S)-(15R)-15-Hydroxyeicosa-5Z,8Z,11Z,13E,17Z-Pentaenoate [extracellular] + ADP [cytoplasm] + H+ [cytoplasm] + Orthophosphate [cytoplasm]. Transport of 15(S)-HEPE, Active Transport, no gene assigned. Energy required for efflux of long chain fatty acids. We surmised that E. coli already possesses the ability to secrete FFA via native drug efflux pumps or other transport machinery and sought to identify the genes responsible in this study such that they could be overexpressed to allow improved production of FFA.
- 15(S)-(15R)-15-Hydroxyeicosa-5Z,8Z,11Z,13E,17Z-Pentaenoate [extracellular] => 15(S)-(15R)-15-Hydroxyeicosa-5Z,8Z,11Z,13E,17Z-Pentaenoate [cytoplasm]. Transport of 15(S)-HEPE, Diffusion, no gene assigned.
- 14,15-Dihete [cytoplasm] + ATP [cytoplasm] + H2O [cytoplasm] => 14,15-Dihete [extracellular] + ADP [cytoplasm] + H+ [cytoplasm] + Orthophosphate [cytoplasm]. Transport of 14, 15-DIHETE, Active Transport, no gene assigned. Energy required for efflux of long chain fatty acids. We surmised that E. coli already possesses the ability to secrete FFA via native drug efflux pumps or other transport machinery and sought to identify the genes responsible in this study such that they could be overexpressed to allow improved production of FFA.
- 14,15-Dihete [extracellular] => 14,15-Dihete [cytoplasm]. Transport of 14, 15-DIHETE, Diffusion, no gene assigned.
- Lignocerate [cytoplasm] + Sodium [cytoplasm] <=> Lignocerate [extracellular] + Sodium [extracellular]. Fatty Acid Electroneutral Transport, encoded by SLC27A5 or SLC27A2. electroneutral transport NJ
- ATP [cytoplasm] + CoA [cytoplasm] + Lignocerate [extracellular] => AMP [cytoplasm] + Diphosphate [cytoplasm] + Tetracosanoyl Coenzyme A [cytoplasm]. Lignocerate Transport by FATP, encoded by SLC27A1 or SLC27A2.
- Lignocerate [extracellular] <=> Lignocerate [cytoplasm]. Fatty Acid Transport via Diffusion, encoded by SLC27A2.
- D-Glucosyl-N-Acylsphingosine [Golgi] => D-Glucosyl-N-Acylsphingosine [extracellular]. Vesicle Transport of Glucosylceramide from Golgi to Extracellular, no gene assigned.
- ATP [Golgi] + D-Glucosyl-N-Acylsphingosine [extracellular] + H2O [Golgi] => ADP [Golgi] + D-Glucosyl-N-Acylsphingosine [Golgi] + H+ [Golgi] + Orthophosphate [Golgi]. Endocytosis of Glucosylceramide, no gene assigned.
- ATP [lysosome] + D-Glucosyl-N-Acylsphingosine [extracellular] + H2O [lysosome] => ADP [lysosome] + D-Glucosyl-N-Acylsphingosine [lysosome] + H+ [lysosome] + Orthophosphate [lysosome]. Endocytosis of Glucosylceramide, no gene assigned.
- Hexadecenoate (N-C16:1) [extracellular] <=> Hexadecenoate (N-C16:1) [cytoplasm]. Fatty Acid Transport via Diffusion, encoded by SLC27A2.
- L-Carnitine [extracellular] + Hexadecenoate (N-C16:1) [cytoplasm] <=> L-Carnitine [cytoplasm] + Hexadecenoate (N-C16:1) [extracellular]. Transport of Hexadecenoate (N-C16:1) via Carnitine Antiport, no gene assigned. taken from adipocyte model
- Trans-Hexadec-2-Enoyl Carnitine [cytoplasm] <=> Trans-Hexadec-2-Enoyl Carnitine [extracellular]. Passive Diffusion into Extracellular Space, no gene assigned. possible for acylcarnitine in various tissues
- Trans-Hexadec-2-Enoyl Carnitine [extracellular] + Sodium [extracellular] => Trans-Hexadec-2-Enoyl Carnitine [cytoplasm] + Sodium [cytoplasm]. Uptake via Octn2 Transporter into Extracellular Space, encoded by SLC22A5 or SLC1A5. evidenced for carnitine and acetyl carnitine. evidenced in mouse colon, for carnitine, propionylcarnitine and acetylcarnitine
- ATP [cytoplasm] + H2O [cytoplasm] + Phosphatidylethanolamine [cytoplasm] => ADP [cytoplasm] + H+ [cytoplasm] + Phosphatidylethanolamine [extracellular] + Orthophosphate [cytoplasm]. HMR 0469, no gene assigned.
- ATP [cytoplasm] + H2O [cytoplasm] + Phosphatidylethanolamine [extracellular] => ADP [cytoplasm] + H+ [cytoplasm] + Phosphatidylethanolamine [cytoplasm] + Orthophosphate [cytoplasm]. Phosphatidylethanolamine Flippase (EC 3.6.3.1), encoded by ATP8A1 or ATP10A or ABCB4. PMID 10856717. See PMID: 10856717 - flippase activity NJ
- Phosphatidylethanolamine [extracellular] <=> Phosphatidylethanolamine [cytoplasm]. Phosphatidylethanolamine Transport, no gene assigned.
- Metanephrine [extracellular] <=> Metanephrine [cytoplasm]. Transport of Metanephrine, no gene assigned. curation of Harvey. Addition of new rxns to Recon for enabling accurate whole-body physiology. Genes/proteins for the metabolic reactions occurance in the respective organ come from Human proteome data by Kim et al. Corresponding metabolites needed to be mentioned with transport reactions.
- ATP [cytoplasm] + H2O [cytoplasm] + Metanephrine [cytoplasm] => ADP [cytoplasm] + H+ [cytoplasm] + Metanephrine [extracellular] + Orthophosphate [cytoplasm]. Metanephrine Secretion via Secretory Vesicle (ATP Driven) (EC 1.1.1.37), no gene assigned. metanephrine vesicular, ATP dependent transport - no strict evidence for this mode, added by analogy to adrnl vesicular transport reaction (both catechols that must be secreted out of the cell). NJ
- L-Normetanephrine [extracellular] <=> L-Normetanephrine [cytoplasm]. Transport of L-Normetanephrine, no gene assigned. curation of Harvey. Addition of new rxns to Recon for enabling accurate whole-body physiology. Genes/proteins for the metabolic reactions occurance in the respective organ come from Human proteome data by Kim et al. Corresponding metabolites needed to be mentioned with transport reactions.
- 2 ATP [cytoplasm] + 2 H2O [cytoplasm] + 3 L-Normetanephrine [cytoplasm] => 2 ADP [cytoplasm] + 2 H+ [cytoplasm] + 3 L-Normetanephrine [extracellular] + 2 Orthophosphate [cytoplasm]. L-Normetanephrine Seceretion via Secretory Vesicle (ATP Driven), no gene assigned. taken from RBC model
- ATP [cytoplasm] + H2O [cytoplasm] + 1-Didecanoylglycerophosphoethanolamine (C12:0 Pe) [cytoplasm] => ADP [cytoplasm] + H+ [cytoplasm] + 1-Didecanoylglycerophosphoethanolamine (C12:0 Pe) [extracellular] + Orthophosphate [cytoplasm]. Transport of 1-Didecanoylglycerophosphoethanolamine (C12:0 Pe) (EC 3.6.3.1), encoded by ATP11A or ATP11C.
- 1-Didecanoylglycerophosphoethanolamine (C12:0 Pe) [extracellular] => 1-Didecanoylglycerophosphoethanolamine (C12:0 Pe) [cytoplasm]. Transport of 1-Didecanoylglycerophosphoethanolamine (C12:0 Pe), Vescicular (EC 3.6.3.44, 3.6.3.1), no gene assigned. vescicular transport of phospholipids into the cell
- ATP [cytoplasm] + H2O [cytoplasm] + 1-Tridecanoylglycerophosphoethanolamine (C13:0 Pe) [cytoplasm] => ADP [cytoplasm] + H+ [cytoplasm] + 1-Tridecanoylglycerophosphoethanolamine (C13:0 Pe) [extracellular] + Orthophosphate [cytoplasm]. Transport of 1-Tridecanoylglycerophosphoethanolamine (C13:0 Pe) (EC 3.6.3.1), encoded by ATP11A or ATP11C.
- 1-Tridecanoylglycerophosphoethanolamine (C13:0 Pe) [extracellular] => 1-Tridecanoylglycerophosphoethanolamine (C13:0 Pe) [cytoplasm]. Transport of 1-Tridecanoylglycerophosphoethanolamine (C13:0 Pe), Vescicular (EC 3.6.3.44, 3.6.3.1), no gene assigned. vescicular transport of phospholipids into the cell
- ATP [cytoplasm] + H2O [cytoplasm] + 1-Myristoylglycerophosphoethanolamine (C14:0 Pe) [cytoplasm] => ADP [cytoplasm] + H+ [cytoplasm] + 1-Myristoylglycerophosphoethanolamine (C14:0 Pe) [extracellular] + Orthophosphate [cytoplasm]. Transport of 1-Myristoylglycerophosphoethanolamine (C14:0 Pe) (EC 3.6.3.1), encoded by ATP11A or ATP11C.
- 1-Myristoylglycerophosphoethanolamine (C14:0 Pe) [extracellular] => 1-Myristoylglycerophosphoethanolamine (C14:0 Pe) [cytoplasm]. Transport of 1-Myristoylglycerophosphoethanolamine (C14:0 Pe), Vescicular (EC 3.6.3.44, 3.6.3.1), no gene assigned. vescicular transport of phospholipids into the cell
- ATP [cytoplasm] + H2O [cytoplasm] + 1-Pentadecanoylglycerophosphoethanolamine (C15:0 Pe) [cytoplasm] => ADP [cytoplasm] + H+ [cytoplasm] + 1-Pentadecanoylglycerophosphoethanolamine (C15:0 Pe) [extracellular] + Orthophosphate [cytoplasm]. Transport of 1-Pentadecanoylglycerophosphoethanolamine (C15:0 Pe) (EC 3.6.3.1), encoded by ATP11A or ATP11C.
- 1-Pentadecanoylglycerophosphoethanolamine (C15:0 Pe) [extracellular] => 1-Pentadecanoylglycerophosphoethanolamine (C15:0 Pe) [cytoplasm]. Transport of 1-Pentadecanoylglycerophosphoethanolamine (C15:0 Pe), Vescicular (EC 3.6.3.44, 3.6.3.1), no gene assigned. vescicular transport of phospholipids into the cell
- ATP [cytoplasm] + H2O [cytoplasm] + 1-Hexadecenoylglycerophosphoethanolamine (C16:1 Pe, Delta 9) [cytoplasm] => ADP [cytoplasm] + H+ [cytoplasm] + 1-Hexadecenoylglycerophosphoethanolamine (C16:1 Pe, Delta 9) [extracellular] + Orthophosphate [cytoplasm]. Transport of 1-Hexadecenoylglycerophosphoethanolamine (C16:1 Pe, Delta 9) (EC 3.6.3.1), encoded by ATP11A or ATP11C.
- 1-Hexadecenoylglycerophosphoethanolamine (C16:1 Pe, Delta 9) [extracellular] => 1-Hexadecenoylglycerophosphoethanolamine (C16:1 Pe, Delta 9) [cytoplasm]. Transport of 1-Hexadecenoylglycerophosphoethanolamine (C16:1 Pe, Delta 9), Vescicular (EC 3.6.3.44, 3.6.3.1), no gene assigned. vescicular transport of phospholipids into the cell
- ATP [cytoplasm] + H2O [cytoplasm] + 1-Heptadecanoylglycerophosphoethanolamine (C17:0 Pe) [cytoplasm] => ADP [cytoplasm] + H+ [cytoplasm] + 1-Heptadecanoylglycerophosphoethanolamine (C17:0 Pe) [extracellular] + Orthophosphate [cytoplasm]. Transport of 1-Heptadecanoylglycerophosphoethanolamine (C17:0 Pe) (EC 3.6.3.1), encoded by ATP11A or ATP11C.
- 1-Heptadecanoylglycerophosphoethanolamine (C17:0 Pe) [extracellular] => 1-Heptadecanoylglycerophosphoethanolamine (C17:0 Pe) [cytoplasm]. Transport of 1-Heptadecanoylglycerophosphoethanolamine (C17:0 Pe), Vescicular (EC 3.6.3.44, 3.6.3.1), no gene assigned. vescicular transport of phospholipids into the cell
- ATP [cytoplasm] + H2O [cytoplasm] + 1-Eicosatrienoylglycerophosphoethanolamine (Delta 11, 14, 17), Lpe (20:3) [cytoplasm] => ADP [cytoplasm] + H+ [cytoplasm] + 1-Eicosatrienoylglycerophosphoethanolamine (Delta 11, 14, 17), Lpe (20:3) [extracellular] + Orthophosphate [cytoplasm]. 1-Eicosatrienoylglycerophosphoethanolamine (Delta 11, 14, 17), Lpe (20:3) (EC 3.6.3.1), encoded by ATP11A or ATP11C.
- 1-Eicosatrienoylglycerophosphoethanolamine (Delta 11, 14, 17), Lpe (20:3) [extracellular] => 1-Eicosatrienoylglycerophosphoethanolamine (Delta 11, 14, 17), Lpe (20:3) [cytoplasm]. 1-Eicosatrienoylglycerophosphoethanolamine (Delta 11, 14, 17), Lpe (20:3), Vescicular (EC 3.6.3.44, 3.6.3.1), no gene assigned. vescicular transport of phospholipids into the cell
- ATP [cytoplasm] + H2O [cytoplasm] + 1-Docosahexenoylglyceroethanolamine (Delta 4, 7, 10, 13, 16, 19), Lpe (22:6) [cytoplasm] => ADP [cytoplasm] + H+ [cytoplasm] + 1-Docosahexenoylglyceroethanolamine (Delta 4, 7, 10, 13, 16, 19), Lpe (22:6) [extracellular] + Orthophosphate [cytoplasm]. Transport of 1-Docosahexenoylglyceroethanolamine (Delta 4, 7, 10, 13, 16, 19), Lpe (22:6) (EC 3.6.3.1), encoded by ATP11A or ATP11C.
- 1-Docosahexenoylglyceroethanolamine (Delta 4, 7, 10, 13, 16, 19), Lpe (22:6) [extracellular] => 1-Docosahexenoylglyceroethanolamine (Delta 4, 7, 10, 13, 16, 19), Lpe (22:6) [cytoplasm]. Transport of 1-Docosahexenoylglyceroethanolamine (Delta 4, 7, 10, 13, 16, 19), Lpe (22:6), Vescicular (EC 3.6.3.44, 3.6.3.1), no gene assigned. vescicular transport of phospholipids into the cell
- ATP [cytoplasm] + H2O [cytoplasm] + 2-Linoleoylglycerophosphoethanolamine [cytoplasm] => ADP [cytoplasm] + H+ [cytoplasm] + 2-Linoleoylglycerophosphoethanolamine [extracellular] + Orthophosphate [cytoplasm]. Transport of 2-Linoleoylglycerophosphoethanolamine (EC 3.6.3.1), encoded by ATP11A or ATP11C.
- 2-Linoleoylglycerophosphoethanolamine [extracellular] => 2-Linoleoylglycerophosphoethanolamine [cytoplasm]. Transport of 2-Linoleoylglycerophosphoethanolamine, Vescicular (EC 3.6.3.44, 3.6.3.1), no gene assigned. vescicular transport of phospholipids into the cell
- ATP [cytoplasm] + H2O [cytoplasm] + 1-Arachidonoyl-Sn-Glycero-3-Phosphoethanolamine [cytoplasm] => ADP [cytoplasm] + H+ [cytoplasm] + 1-Arachidonoyl-Sn-Glycero-3-Phosphoethanolamine [extracellular] + Orthophosphate [cytoplasm]. Transport of 1-Arachidonoyl-Sn-Glycero-3-Phosphoethanolamine (EC 3.6.3.1), encoded by ATP11A or ATP11C.
- 1-Arachidonoyl-Sn-Glycero-3-Phosphoethanolamine [extracellular] => 1-Arachidonoyl-Sn-Glycero-3-Phosphoethanolamine [cytoplasm]. Transport of 1-Arachidonoyl-Sn-Glycero-3-Phosphoethanolamine, Vescicular (EC 3.6.3.44, 3.6.3.1), no gene assigned. vescicular transport of phospholipids into the cell
- ATP [cytoplasm] + H2O [cytoplasm] + 1-Dihomo-Linolenoylglycerophosphoethanolamine (20:3, Delta 8, 11, 14) [cytoplasm] => ADP [cytoplasm] + H+ [cytoplasm] + 1-Dihomo-Linolenoylglycerophosphoethanolamine (20:3, Delta 8, 11, 14) [extracellular] + Orthophosphate [cytoplasm]. Transport of 1-Dihomo-Linolenoylglycerophosphoethanolamine (20:3, Delta 8, 11, 14) (EC 3.6.3.1), encoded by ATP11A or ATP11C.
- 1-Dihomo-Linolenoylglycerophosphoethanolamine (20:3, Delta 8, 11, 14) [extracellular] => 1-Dihomo-Linolenoylglycerophosphoethanolamine (20:3, Delta 8, 11, 14) [cytoplasm]. Transport of 1-Dihomo-Linolenoylglycerophosphoethanolamine (20:3, Delta 8, 11, 14), Vescicular (EC 3.6.3.44, 3.6.3.1), no gene assigned. vescicular transport of phospholipids into the cell
- ATP [cytoplasm] + H2O [cytoplasm] + 1-Linoleoylglycerophosphoethanolamine (Delta 9,12) [cytoplasm] => ADP [cytoplasm] + H+ [cytoplasm] + 1-Linoleoylglycerophosphoethanolamine (Delta 9,12) [extracellular] + Orthophosphate [cytoplasm]. Transport of 1-Linoleoylglycerophosphoethanolamine (Delta 9, 12) (EC 3.6.3.1), encoded by ATP11A or ATP11C.
- 1-Linoleoylglycerophosphoethanolamine (Delta 9,12) [extracellular] => 1-Linoleoylglycerophosphoethanolamine (Delta 9,12) [cytoplasm]. Transport of 1-Linoleoylglycerophosphoethanolamine (Delta 9, 12), Vescicular (EC 3.6.3.44, 3.6.3.1), no gene assigned. vescicular transport of phospholipids into the cell
- ATP [cytoplasm] + H2O [cytoplasm] + 1-Palmitoylglycerophosphoethanolamine [cytoplasm] => ADP [cytoplasm] + H+ [cytoplasm] + 1-Palmitoylglycerophosphoethanolamine [extracellular] + Orthophosphate [cytoplasm]. Transport of 1-Palmitoylglycerophosphoethanolamine (EC 3.6.3.1), encoded by ATP11A or ATP11C.
- 1-Palmitoylglycerophosphoethanolamine [extracellular] => 1-Palmitoylglycerophosphoethanolamine [cytoplasm]. Transport of 1-Palmitoylglycerophosphoethanolamine, Vescicular (EC 3.6.3.1), no gene assigned. vescicular transport of phospholipids into the cell
- ATP [cytoplasm] + H2O [cytoplasm] + 1-Oleoylglycerophosphoethanolamine (Delta 9) [cytoplasm] => ADP [cytoplasm] + H+ [cytoplasm] + 1-Oleoylglycerophosphoethanolamine (Delta 9) [extracellular] + Orthophosphate [cytoplasm]. Transport of 1-Oleoylglycerophosphoethanolamine (Delta 9) (EC 3.6.3.1), encoded by ATP11A or ATP11C.
- 1-Oleoylglycerophosphoethanolamine (Delta 9) [extracellular] => 1-Oleoylglycerophosphoethanolamine (Delta 9) [cytoplasm]. Transport of 1-Oleoylglycerophosphoethanolamine (Delta 9), Vescicular (EC 3.6.3.1), no gene assigned. vescicular transport of phospholipids into the cell
- ATP [cytoplasm] + H2O [cytoplasm] + 1-Stearoylglycerophosphoethanolamine [cytoplasm] => ADP [cytoplasm] + H+ [cytoplasm] + 1-Stearoylglycerophosphoethanolamine [extracellular] + Orthophosphate [cytoplasm]. Transport of 1-Stearoylglycerophosphoethanolamine (EC 3.6.3.1), encoded by ATP11A or ATP11C.
- 1-Stearoylglycerophosphoethanolamine [extracellular] => 1-Stearoylglycerophosphoethanolamine [cytoplasm]. Transport of 1-Stearoylglycerophosphoethanolamine, Vescicular (EC 3.6.3.1), no gene assigned. vescicular transport of phospholipids into the cell
- ATP [cytoplasm] + H2O [cytoplasm] + Phylloquinone [extracellular] => ADP [cytoplasm] + H+ [cytoplasm] + Phylloquinone [cytoplasm] + Orthophosphate [cytoplasm]. Transport of Phylloquinone (EC 2.7.8.11), no gene assigned.
- Phylloquinone [cytoplasm] => Phylloquinone [extracellular]. Transport of Vitamin K into Lymph, no gene assigned. vit K release into lymph via chylomicrons
- Riboflavin [extracellular] <=> Riboflavin [cytoplasm]. Postulated Transport Reaction, no gene assigned.
- ATP [cytoplasm] + H2O [cytoplasm] + Riboflavin [cytoplasm] => ADP [cytoplasm] + H+ [cytoplasm] + Orthophosphate [cytoplasm] + Riboflavin [extracellular]. Secretion of Riboflavin, encoded by SLC52A2 or SLC52A1. both entry and exit of riboflavin from the enterocytes in energy dependant and Na+ independant. Carrier protein mediated.
- ATP [cytoplasm] + H2O [cytoplasm] + Thiamin [cytoplasm] => ADP [cytoplasm] + H+ [cytoplasm] + Orthophosphate [cytoplasm] + Thiamin [extracellular]. Transport of Thiamine, no gene assigned. PMID 12645798. thiamine exit from the enterocytes, depends on sodium and energy mediated by Na/K ATPase. Thiamine exit is directly coupled to ATP hydrolysis (PMID: 12645798).
- Thiamin [extracellular] <=> Thiamin [cytoplasm]. Thiamine Transprot (Passive - Red Blood Cell), no gene assigned. taken from RBC model
Boundary reactions, extracellular, leaves the system: 5Alpha-Cholest-7-En-3Beta-Ol.